AGORA2 Enterococcus faecalis B4008: Lysine metabolism
Organism: Enterococcus faecalis B4008
7 reactions and 6 genes.

reaction | equation | compartment | EC | gene rule | PMID
4HTHDS: 4-hydroxy-tetrahydrodipicolinate synthase | L-Aspartate 4-semialdehyde + Pyruvate ⇌ 4-hydroxy-tetrahydrodipicolinate + H2O + H+ | cytosol | - | 1157399.3.1231.peg | -
4HTHDR: 4-hydroxy-tetrahydrodipicolinate reductase | 4-hydroxy-tetrahydrodipicolinate + H+ + NADH ⇌ H2O + NAD+ + 2,3,4,5-Tetrahydrodipicolinate | cytosol | - | 1157399.3.1588.peg | -
26DAPLLATi: L,L-diaminopimelate aminotransferase (irreversible) | L-glutamate + H2O + H+ + 2,3,4,5-Tetrahydrodipicolinate → LL-2,6-Diaminoheptanedioate + 2-Oxoglutarate | cytosol | - | 1157399.3.1183.peg | -
DAPE: diaminopimelate epimerase | LL-2,6-Diaminoheptanedioate ⇌ meso-2,6-Diaminoheptanedioate | cytosol | 5.1.1.7 | SQ5_RS20355 | -
ACEDIPIT: Acetyl-L,L-diaminopimelate aminotransferase | 2-Oxoglutarate + N6-Acetyl-LL-2,6-diaminoheptanedioate ⇌ N Acetyl L 2 amino 6 oxopimelate + L-glutamate | cytosol | 2.6.1.- | 1157399.3.1184.peg | -
DAPDAi: N-acetyl-L,L-diaminopimelate deacetylase irreversible | H2O + N6-Acetyl-LL-2,6-diaminoheptanedioate → LL-2,6-Diaminoheptanedioate + Acetate | cytosol | - | 1157399.3.451_17.peg | -
LYSDC: lysine decarboxylase | H+ + L-lysine → 1,5-Diaminopentane + CO2 | cytosol | 4.1.1.18 | - | -

Genes: 1157399.3.1183.peg, 1157399.3.1588.peg, 1157399.3.1231.peg, 1157399.3.1184.peg, 1157399.3.451_17.peg, SQ5_RS20355